One subsystem of 1262809.0 (lanl/friendlyNets), a genome-scale metabolic model of Clostridium sp. CAG:451: 4 reactions and 1 gene.
The model file names no subsystems; reactions are grouped by the subsystem or pathway that their identifiers have in BiGG, VMH, KEGG or MetaCyc, so a group may be only a fragment of its pathway.

1. N-Ribosylnicotinamide:orthophosphate ribosyltransferase, EC 2.4.2.1
   N-Ribosylnicotinamide + Phosphate <=> Nicotinamide + H+ + Ribose 1-phosphate  (cytosol)
   Genes: CDE73859.1

2. Nicotinate D-ribonucleoside:orthophosphate ribosyltransferase, EC 2.4.2.1
   Nicotinate D-ribonucleoside + Phosphate <=> Niacin + H+ + Ribose 1-phosphate  (cytosol)
   Genes: CDE73859.1

3. Nicotinate D-ribonucleotide:diphosphate phosphoribosyltransferase, EC 2.4.2.11
   PRPP + Niacin => Nicotinate ribonucleotide + PPi  (cytosol)

4. ATP:nicotinamide-nucleotide adenylyltransferase, EC 2.7.7.1, 2.7.7.18
   ATP + Nicotinamide ribonucleotide => NAD + PPi  (cytosol)

Subsystem: Nicotinate and nicotinamide metabolism